Cardiolipin Biosynthesis CL(18:4(6Z,9Z,12Z,15Z)/14:0/18:2(9Z,12Z)/22:5(7Z,10Z,13Z,16Z,19Z)) (SMP0297026)

Organism: Mus musculus
Category: Metabolite Pathway / Metabolic

Reactions among these elements:
1. Dihydroxyacetone phosphate + NADH => Glycerol 3-phosphate + NAD; enzyme: Glycerol-3-phosphate dehydrogenase [NAD(+)], cytoplasmic (Gpd1)
2. Stearidonoyl-CoA + Glycerol 3-phosphate => Coenzyme A + LysoPA(18:4(6Z,9Z,12Z,15Z)/0:0); enzyme: Glycerol-3-phosphate acyltransferase (Gpam)

Proteins:
Glycerol-3-phosphate dehydrogenase [NAD(+)], cytoplasmic (Gpd1, P13707); Glycerol-3-phosphate dehydrogenase [NAD(+)], cytoplasmic (Gpd1, Q5DTS5); 1-Acyl-sn-glycerol-3-phosphate acyltransferase epsilon (Agpat5, Q9D1E8); 1-acyl-sn-glycerol-3-phosphate acyltransferase epsilon (Agpat5, Q8CGN6); Phosphatidate cytidylyltransferase 2 (Cds2, Q99L43); Phosphatidate cytidylyltransferase 2 (Cds2, Q6NSU1); CDP-diacylglycerol--glycerol-3-phosphate 3-phosphatidyltransferase, mitochondrial (Pgs1, Q8BHF7); CDP-diacylglycerol--glycerol-3-phosphate 3-phosphatidyltransferase, mitochondrial (Pgs1, Q8R4R7); Phosphatidylglycerophosphatase and protein-tyrosine phosphatase 1 (Ptpmt1, Q66GT5); Phosphatidylglycerophosphatase and protein-tyrosine phosphatase 1 (Ptpmt1, Q9D622); Glycerol-3-phosphate acyltransferase; Cardiolipin synthase

Genes in the diagram:
Gpam, Crls1

Metabolites:
CDP-DG(18:2(9Z,12Z)/22:5(7Z,10Z,13Z,16Z,19Z)); Coenzyme A; Cytidine monophosphate; Cytidine triphosphate; Dihydroxyacetone phosphate; Glycerol 3-phosphate; Hydrogen Ion; LysoPA(18:4(6Z,9Z,12Z,15Z)/0:0); NAD; NADH; PA(18:4(6Z,9Z,12Z,15Z)/14:0); PG(16:0/16:0); Phosphate; Pyrophosphate; Stearidonoyl-CoA; Tetradecanoyl-CoA ; Water

Description:
Cardiolipin (CL) is an important component of the inner mitochondrial membrane where it constitutes about 20% of the total lipid composition. It is essential for the optimal function of numerous enzymes that are involved in mitochondrial energy metabolism (Wikipedia). Cardiolipin biosynthesis occurs mainly in the mitochondria, but there also exists an alternative synthesis route for CDP-diacylglycerol that takes place in the endoplasmic reticulum. This second route may supplement this pathway. All membrane-localized enzymes are coloured dark green in the image. First, dihydroxyacetone phosphate (or glycerone phosphate) from glycolysis is used by the cytosolic enzyme glycerol-3-phosphate dehydrogenase [NAD(+)] to synthesize sn-glycerol 3-phosphate. Second, the mitochondrial outer membrane enzyme glycerol-3-phosphate acyltransferase esterifies an acyl-group to the sn-1 position of sn-glycerol 3-phosphate to form 1-acyl-sn-glycerol 3-phosphate (lysophosphatidic acid or LPA). Third, the enzyme 1-acyl-sn-glycerol-3-phosphate acyltransferase converts LPA into phosphatidic acid (PA or 1,2-diacyl-sn-glycerol 3-phosphate) by esterifying an acyl-group to the sn-2 position of the glycerol backbone. PA is then transferred to the inner mitochondrial membrane to continue cardiolipin synthesis. Fourth, magnesium-dependent phosphatidate cytidylyltransferase catalyzes the conversion of PA into CDP-diacylglycerol. Fifth, CDP-diacylglycerol--glycerol-3-phosphate 3-phosphatidyltransferase synthesizes phosphatidylglycerophosphate (PGP). Sixth, phosphatidylglycerophosphatase and protein-tyrosine phosphatase dephosphorylates PGP to form phosphatidylglycerol (PG). Last, cardiolipin synthase catalyzes the synthesis of cardiolipin by transferring a phosphatidyl group from a second CDP-diacylglycerol to PG. It requires a divalent metal cation cofactor.

References:
PMID 3027100, PMID 3755721, PMID 3015943, PMID 1721057, PMID 16682971, PMID 16141072